Cofactor and Prosthetic Group Biosynthesis in an organism or community that the file does not name
Subsystem of iSyp821 (desmondlun/MOST), a genome-scale metabolic model of an organism or community that the file does not name. It holds 8 reactions and 9 genes.

1. Coproporphyrinogen:oxygen oxidoreductase(decarboxylating), EC 1.3.3.3
   O2 + 2 H+ + Coproporphyrinogen III => 2 H2O + 2 CO2 + Protoporphyrinogen IX  (cytosol)
   Genes: A1828

2. 3,4-Dihydroxy-2-butanone 4-phosphate synthase, EC 4.1.99.12
   D-Ribulose 5-phosphate => Formate + H+ + 3,4-dihydroxy-2-butanone 4-phosphate  (cytosol)
   Genes: A0427

3. trans-hexaprenyltranstransferase, EC 2.5.1.-
   Isopentenyl diphosphate + all-trans-Hexaprenyl diphosphate => Diphosphate + all-trans-Heptaprenyl diphosphate  (cytosol)
   Genes: A0580

4. Porphobilinogen ammonia-lyase (polymerizing), EC 2.5.1.61, 4.3.1.8
   H2O + 4 Porphobilinogen => 4 Ammonium + Hydroxymethylbilane  (cytosol)
   Genes: A1610

5. ATP:riboflavin 5'-phosphotransferase, EC 2.7.1.26
   ATP + Riboflavin => ADP + H+ + FMN  (cytosol)
   Genes: A2398

6. ATP:FMN adenylyltransferase, EC 2.7.7.2
   ATP + H+ + FMN => Diphosphate + FAD  (cytosol)
   Genes: A2398

7. ATP:thiamin-phosphate phosphotransferase
   ATP + Thiamin monophosphate => ADP + Thiamine diphosphate  (cytosol)
   Genes: A1254

8. coproporphyrinogen-III:S-adenosyl-L-methionine
   2 S-Adenosyl-L-methionine + Coproporphyrinogen III => 2 CO2 + 2 L-Methionine + Protoporphyrinogen IX + 2 5'-Deoxyadenosine  (cytosol)
   Genes: A1990 or A2831 and A1993